[array([], dtype='<U1')] in an organism or community that the file does not name
Subsystem of Core_model_1_0_0_alpha (Subasree514/Flux_Simulations), a genome-scale metabolic model of an organism or community that the file does not name. It holds 40 reactions.

1. 2.3.1.23-RXN:Lysophosphatidylcholine acyltransferase (2_PERIOD_3_PERIOD_1_PERIOD_23_RXN_p)
   2-Lysophosphatidylcholines [endoplasmic reticulum] + Acyl_CoAs [thylakoid] ⇌ CO-A [plastid] + PHOSPHATIDYL-CHOLINE [endoplasmic reticulum]

2. RXN-9623: (RXN_9623_p)
   ATP [plastid] + CO-A [plastid] + Palmitate [plastid] → AMP [plastid] + PPi [plastid] + PALMITYL_COA [thylakoid]

3. ACSERLY-RXN:Cysteine synthase (ACSERLY_RXN_p), EC 2.5.1.47
   O-Acetyl-L-serine + H2S → Acetate + L-Cysteine + H+  (plastid)

4. AIRCARBOXY-RXN:Phosphoribosylaminoimidazole carboxylase (AIRCARBOXY_RXN_p), EC 4.1.1.21
   5-PHOSPHORIBOSYL-5-AMINOIMIDAZOLE + H2CO3 → PHOSPHORIBOSYL-CARBOXY-AMINOIMIDAZOLE + H+ + H2O  (plastid)

5. HYPO Alpha-Beta-Oxidation (A_B_oxidation_x)
   2-KETOGLUTARATE + 2 ATP + 7 CO-A + phytenate + NADPH + 7 NAD + 8 OXYGEN-MOLECULE + 8 H2O → 3 ACETYL-COA + 2 AMP + 2 CARBON-DIOXIDE + 7 HYDROGEN-PEROXIDE + ISOBUTYRYL-COA + 7 NADH + NADP + 2 PPi + 3 PROPIONYL-COA + 7 H+ + Succinate  (peroxisome)

6. CELLULOSE-SYNTHASE-GDP-FORMING-RXN:Cellulose synthase (GDP-forming) (CELLULOSE_SYNTHASE_GDP_FORMING_RXN_c), EC 2.4.1.29
   GDP-D-GLUCOSE → CELLULOSE + GDP + H+  (cytoplasm)

7. CELLULOSE-SYNTHASE-UDP-FORMING-RXN:Cellulose synthase (UDP-forming) (CELLULOSE_SYNTHASE_UDP_FORMING_RXN_c), EC 2.4.1.12
   UDP_GLUCOSE → CELLULOSE + H+ + UDP  (cytoplasm)

8. DIACYLGLYCEROL-O-ACYLTRANSFERASE-RXN:diacylglycerol acyltransferase (DIACYLGLYCEROL_O_ACYLTRANSFERASE_RXN_p), EC 1.97.1.12
   1,2-Diacyl-sn-glycerol [plastid] + Acyl_CoAs [thylakoid] → CO-A [plastid] + Triacylglycerols [plastid]

9. GLYCOGENSYN-RXN:Starch (bacterial glycogen) synthase (GLYCOGENSYN_RXN_p), EC 2.4.1.21
   ADP-D-GLUCOSE → ADP + H+ + STARCH  (plastid)

10. MANNOSE-6-PHOSPHATE-6-REDUCTASE-RXN_c (MANNOSE_6_PHOSPHATE_6_REDUCTASE_RXN_c)
   MANNOSE-6P + NADPH + H+ → MANNITOL_1P + NADP  (cytoplasm)

11. MANNITOL-1-PHOSPHATASE-RXN_c (MANNITOL_1_PHOSPHATASE_RXN_c)
   MANNITOL_1P + H2O → D-Mannitol + Pi  (cytoplasm)

12. OROTATE-REDUCTASE-NADH-RXN (OROTATE_REDUCTASE_NADH_RXN_p)
   DI-H-OROTATE + NAD → NADH + Orotate + H+  (plastid)

13. PGPPHOSPHA-RXN:Phosphatidylglycerophosphate phosphatase (PGPPHOSPHA_RXN_p), EC 3.1.3.27
   L-1-PHOSPHATIDYL-GLYCEROL-P [plastid] + H+ [cytoplasm] + H2O [plastid] → L-1-PHOSPHATIDYL-GLYCEROL [plastid] + Pi [plastid]

14. PROTONATP_rev_vc
   ATP [cytoplasm] + H2O [cytoplasm] → ADP [cytoplasm] + H+ [vacuole] + Pi [cytoplasm]

15. RXN1G-395:Trans-delta-2-arachidoyl ACP reductase [NADH] (RXN1G_395_p), EC 1.3.1.9
   NADH + H+ + trans-delta2-arachidoyl-ACPs → Arachidoyl-ACPs + NAD  (plastid)

16. Arachidoyl-ACP desaturase (Arachidoyl_ACP_desaturase_p)
   Arachidoyl-ACPs + OXYGEN-MOLECULE + 2 H+ + 2 Reduced_ferredoxins → Eicosenoyl-ACP + 2 Oxidized_ferredoxins + 2 H2O  (plastid)

17. RXN1G-445:3-ketoacyl-[acp] synthase (RXN1G_445_p), EC 2.3.1.41
   Arachidoyl-ACPs + MALONYL-COA + H+ → 3-oxo-behenoyl-ACPs + CARBON-DIOXIDE + CO-A  (plastid)

18. RXN1G-488:Trans-delta-2-behenoyl ACP reductase [NADH] (RXN1G_488_p), EC 1.3.1.9
   NADH + H+ + trans-delta2-behenoyl-ACPs → Behenoyl-ACPs + NAD  (plastid)

19. RXN-1381:NIL (RXN_1381_p), EC 2.3.1.15
   GLYCEROL-3P [plastid] + Fatty_acyl_ACP [thylakoid] → ACP [plastid] + ACYL-SN-GLYCEROL-3P [plastid]

20. MALONYL-COA-ACP-TRANSACYL-RXN:[Acyl-carrier protein] S-malonyltransferase (MALONYL_COA_ACP_TRANSACYL_RXN_p), EC 2.3.1.39
   ACP [plastid] + MALONYL-COA [plastid] + H+ [cytoplasm] → CO-A [plastid] + MALONYL_ACP [plastid]

21. 2.3.1.180-RXN:Beta-ketoacyl-acyl-carrier-protein synthase III (2_PERIOD_3_PERIOD_1_PERIOD_180_RXN_p)
   ACETYL-COA + MALONYL_ACP → Acetoacetyl_ACPs + CARBON-DIOXIDE + CO-A  (plastid)

22. RXN-9516:3-oxoacyl-[acyl-carrier protein] synthase (RXN_9516_p), EC 2.3.1.41
   Butanoyl_ACPs + MALONYL_ACP → 3 oxo hexanoyl ACPs + ACP + CARBON-DIOXIDE  (plastid)

23. RXN-9523:3-oxoacyl-[acyl-carrier protein] synthase (RXN_9523_p), EC 2.3.1.41
   Hexanoyl_ACPs + MALONYL_ACP → 3 Oxo octanoyl ACPs + ACP + CARBON-DIOXIDE  (plastid)

24. RXN-9527:3-oxoacyl-[acyl-carrier protein] synthase (RXN_9527_p), EC 2.3.1.41
   MALONYL_ACP + Octanoyl_ACPs → 3 oxo decanoyl ACPs + ACP + CARBON-DIOXIDE  (plastid)

25. RXN-9531:3-oxoacyl-[acyl-carrier protein] synthase (RXN_9531_p), EC 2.3.1.41
   Decanoyl_ACPs + MALONYL_ACP → 3 oxo dodecanoyl ACPs + ACP + CARBON-DIOXIDE  (plastid)

26. RXN-9535:3-oxoacyl-[acyl-carrier protein] synthase (RXN_9535_p), EC 2.3.1.41
   Dodecanoyl_ACPs + MALONYL_ACP → 3 oxo myristoyl ACPs + ACP + CARBON-DIOXIDE  (plastid)

27. RXN-9539:3-oxoacyl-[acyl-carrier protein] synthase (RXN_9539_p), EC 2.3.1.41
   MALONYL_ACP + Myristoyl_ACPs → 3 oxo palmitoyl ACPs + ACP + CARBON-DIOXIDE  (plastid)

28. 1-ACYLGLYCEROL-3-P-ACYLTRANSFER-RXN:1-acylglycerol-3-phosphate O-acyltransferase (1_ACYLGLYCEROL_3_P_ACYLTRANSFER_RXN_p), EC 2.3.1.51
   ACYL-SN-GLYCEROL-3P [plastid] + Fatty_acyl_ACP [thylakoid] → ACP [plastid] + L-PHOSPHATIDATE [plastid]

29. RXN-3422 (RXN_3422_c), EC 2.1.1.68
   5-HYDROXY-FERULIC-ACID + S-ADENOSYLMETHIONINE → ADENOSYL-HOMO-CYS + H+ + SINAPATE  (cytoplasm)

30. RXN-7678:NIL (RXN_7678_NADP_p), EC 1.1.1.294
   CHLOROPHYLL-B + NADPH → 7-hydroxychlorophyll a + NADP  (plastid)

31. RXN-7678:NIL (RXN_7678_NAD_p), EC 1.1.1.294
   CHLOROPHYLL-B + NADH → 7-hydroxychlorophyll a + NAD  (plastid)

32. RXN-9104:NIL (RXN_9104_c), EC 2.4.2.24
   UDP-D-XYLOSE → H+ + UDP + XYLAN  (cytoplasm)

33. RXN-9635:Octadec-2-enoyl-ACP reductase [NADH] (RXN_9635_p), EC 1.3.1.9
   NADH + Octadec-2-enoyl-ACPs + H+ → NAD + Stearoyl-ACPs  (plastid)

34. RXN1G-368:3-ketoacyl-[acp] synthase (RXN1G_368_p), EC 2.3.1.41
   MALONYL-COA + H+ + Stearoyl-ACPs → 3-oxo-arachidoyl-ACPs + CARBON-DIOXIDE + CO-A  (plastid)

35. RXN-7903:stearoyl-ACP desaturase (RXN_7903_p)
   OXYGEN-MOLECULE + 2 H+ + 2 Reduced_ferredoxins + Stearoyl-ACPs → Oleoyl-ACPs + 2 Oxidized_ferredoxins + 2 H2O  (plastid)

36. Oleoyl-ACP desaturase (Oleoyl_ACP_desaturase_p)
   OXYGEN-MOLECULE + Oleoyl-ACPs + 2 H+ + 2 Reduced_ferredoxins → Octadecadienoyl-ACP + 2 Oxidized_ferredoxins + 2 H2O  (plastid)

37. Octadecadienoyl-ACP desaturase (Octadecadienoyl_ACP_desaturase_p)
   OXYGEN-MOLECULE + Octadecadienoyl-ACP + 2 H+ + 2 Reduced_ferredoxins → Octadecatrienoyl-ACP + 2 Oxidized_ferredoxins + 2 H2O  (plastid)

38. palmitoyl-ACP desaturase (palmitoyl_ACP_desaturase_p)
   OXYGEN-MOLECULE + 2 H+ + Palmitoyl_ACPs + 2 Reduced_ferredoxins → 2 Oxidized_ferredoxins + Palmitoleoyl-ACP + 2 H2O  (plastid)

39. palmitoleoyl-ACP desaturase (palmitoleoyl_ACP_desaturase_p)
   OXYGEN-MOLECULE + 2 H+ + Palmitoleoyl-ACP + 2 Reduced_ferredoxins → 2 Oxidized_ferredoxins + 2 H2O + hexadecadienoate ACP  (plastid)

40. hexadecadienoate ACP desaturase (hexadecadienoate_ACP_desaturase_p)
   OXYGEN-MOLECULE + 2 H+ + 2 Reduced_ferredoxins + hexadecadienoate ACP → 2 Oxidized_ferredoxins + 2 H2O + hexadecatrienoate ACP  (plastid)